Histidine metabolism in Rhodospirillum rubrum F11
Subsystem of Path2Models BMID000000142546, a genome-scale metabolic model of Rhodospirillum rubrum F11. It holds 12 reactions and 13 genes.
The model assigns no subsystems; reactions are grouped by the KEGG pathway of their KEGG reaction, so a group may be only a fragment of its pathway. Arrows are two-way because the pipeline did not curate directions.

1. 4-imidazolone-5-propanoate amidohydrolase (MNXR55662_i), EC 3.5.2.7
   H(+) + H2O + 4-Imidazolone-5-propanoate ⇌ H(+) + N-formimidoyl-L-glutamate(1-)  (intracellular)
   Genes: F11_06740
   KEGG R02288

2. 4,5-Dihydro-4-oxo-5-imidazolepropanoate hydro-lyase (MNXR56038_i), EC 4.2.1.49
   H(+) + 4-Imidazolone-5-propanoate ⇌ H(+) + H2O + trans-urocanate  (intracellular)
   Genes: F11_06745
   KEGG R02914

3. L-histidine ammonia-lyase (urocanate-forming) (MNXR2963_i), EC 4.3.1.3
   NH4(+) + trans-urocanate ⇌ L-histidine zwitterion  (intracellular)
   Genes: F11_06730
   KEGG R01168

4. L-histidinal:NAD+ oxidoreductase (MNXR59227_i), EC 1.1.1.23
   H2O + L-histidinal + NAD(+) ⇌ 2 H(+) + NADH(2-) + L-histidine zwitterion  (intracellular)
   Genes: F11_14220
   KEGG R01163

5. L-Histidinol:NAD+ oxidoreductase (MNXR58251_i), EC 1.1.1.23
   H(+) + NADH(2-) + L-histidinal ⇌ L-histidinol(1+) + NAD(+)  (intracellular)
   Genes: F11_14220
   KEGG R03012

6. 1-(5-phospho-D-ribosyl)-ATP:diphosphate phospho-alpha-D-ribosyl-transferase (MNXR55088_i), EC 2.4.2.17
   ATP + 5-phosphoribosyl diphosphate ⇌ diphosphate(3-) + 1-(5-phospho-D-ribosyl)-ATP  (intracellular)
   Genes: F11_05690 or F11_14225
   KEGG R01071

7. Phosphoribosyl-ATP pyrophosphohydrolase (MNXR4426_i), EC 3.6.1.31
   H(+) + diphosphate(3-) + 1-(5-phosphoribosyl)-5'-AMP ⇌ 1-(5-phospho-D-ribosyl)-ATP + H2O  (intracellular)
   Genes: F11_18390
   KEGG R04035

8. 5-Amino-2-oxopentanoate:2-oxoglutarate aminotransferase (MNXR31722_i), EC 2.6.1.9
   3-(imidazol-4-yl)-2-oxopropyl phosphate(2-) + L-glutamate ⇌ L-histidinol phosphate(1-) + 2-oxoglutarate  (intracellular)
   Genes: F11_16725
   KEGG R03243

9. D-erythro-1-(Imidazol-4-yl)glycerol 3-phosphate hydro-lyase (MNXR3090_i), EC 4.2.1.19
   3-(imidazol-4-yl)-2-oxopropyl phosphate(2-) + H2O ⇌ D-erythro-1-(imidazol-4-yl)glycerol 3-phosphate(2-)  (intracellular)
   Genes: F11_18410
   KEGG R03457

10. R04558 (MNXR31741_i), EC 2.4.2.-, 4.1.3.-
   H(+) + D-erythro-1-(imidazol-4-yl)glycerol 3-phosphate(2-) + 5-amino-1-(5-phospho-D-ribosyl)imidazole-4-carboxamide(2-) + L-glutamate ⇌ 5-[(5-phospho-1-deoxy-D-ribulos-1-ylimino)methylamino]-1-(5-phospho-D-ribosyl)imidazole-4-carboxamide + L-glutamine zwitterion  (intracellular)
   Genes: F11_18395 or F11_18405
   KEGG R04558

11. N-(5'-Phospho-D-ribosylformimino)-5-amino-1- (5''-phospho-D-ribosyl)-4-imidazolecarboxamide ketol-isomerase (MNXR4439_i), EC 5.3.1.16
   1-(5-phospho-D-ribosyl)-5-[(5-phospho-D-ribosylamino)methylideneamino]imidazole-4-carboxamide(4-) ⇌ 5-[(5-phospho-1-deoxy-D-ribulos-1-ylimino)methylamino]-1-(5-phospho-D-ribosyl)imidazole-4-carboxamide  (intracellular)
   Genes: F11_18400
   KEGG R04640

12. 1-(5-phospho-D-ribosyl)-AMP 1,6-hydrolase (MNXR4424_i), EC 3.5.4.19
   1-(5-phospho-D-ribosyl)-5-[(5-phospho-D-ribosylamino)methylideneamino]imidazole-4-carboxamide(4-) ⇌ 1-(5-phosphoribosyl)-5'-AMP + H2O  (intracellular)
   Genes: F11_08315
   KEGG R04037